Organism: Bacteroides stercoris ATCC 43183
Category: Metabolite Pathway / Metabolic
Propagated by homology from SMP0653541

Description
The metabolism of 1-Acyl-sn-glycero-3-phosphoethanolamine compounds represents a tightly coordinated sequence of biosynthetic and degradative processes that connect lipid metabolism with central carbon pathways such as glycolysis. The pathway typically begins with the formation of glycerol 3-phosphate, generated through the NADPH-dependent reduction of dihydroxyacetone phosphate (DHAP) by glycerol-3-phosphate dehydrogenase, linking the lipid pathway to glycolytic intermediates. This glycerol 3-phosphate then serves as a foundational scaffold for phospholipid biosynthesis. In the first acylation step, glycerol-3-phosphate acyltransferase transfers an acyl group from a corresponding acyl-CoA (such as lauroyl-, myristoyl-, or palmitoyl-CoA) to the sn-1 position, producing a lysophosphatidic acid (LysoPA) species. A second acyl chain, typically unsaturated, is added at the sn-2 position by 1-acylglycerol-3-phosphate O-acyltransferase, forming a fully acylated phosphatidic acid (PA). This PA is then activated by CDP-diglyceride synthetase using cytidine triphosphate (CTP) to yield CDP-diacylglycerol (CDP-DG), a key intermediate in the biosynthesis of phospholipids. Through the action of phosphatidylserine synthase, L-serine is incorporated to form phosphatidylserine (PS), which is subsequently decarboxylated by phosphatidylserine decarboxylase to produce phosphatidylethanolamine (PE). This PE can then undergo N-acylation of its ethanolamine headgroup, catalyzed by phospholipase A1, which transfers an additional acyl group (often saturated) from an acyl-CoA to form 1-Acyl-sn-glycero-3-phosphoethanolamine (N-acyl-PE). At this point, the N-acyl-PE molecule may function as a membrane-associated signaling or structural lipid. However, it can also be routed back into central metabolism. Glycerophosphoryl diester phosphodiesterase hydrolyzes the compound to yield 1-acyl-sn-glycerol 3-phosphate, ethanolamine, and a proton. The liberated ethanolamine is further catabolized by ethanolamine ammonia-lyase, which converts it into acetaldehyde and ammonia. Acetaldehyde is then oxidized by acetaldehyde dehydrogenase in the presence of NAD⁺ and Coenzyme A to form acetyl-CoA, a core metabolic intermediate that feeds directly into the TCA cycle or glycolysis via the acetyl-CoA.

Pathway: 2-Acyl-sn-glycero-3-phosphoglycerol (N-C18:0) metabolism (SMP0679190)